Pathway: Biosynthesis of amino acids - Bacillus pacificus
KEGG pathway bpac01230
Organism: Bacillus pacificus (Prokaryotes > Bacteria > Bacilli > Bacillus)
Genes are placed on KEGG's reference pathway by orthology. The organism may not use every step.
Only part of this genome's gene assignments is listed here.
Class: Pathway map

Valine/isoleucine biosynthesis, pyruvate => valine / 2-oxobutanoate => isoleucine (module M00019, complete in this genome)
1) Pyruvate => (S)-2-Acetolactate. (S)-2-Acetolactate + CO2 <=> 2 Pyruvate (R00226, EC 2.2.1.6). Catalysed by acetolactate synthase I/II/III large subunit: ilvB (LMD38_17365), ilvB (LMD38_19360), alsS (LMD38_21670); acetolactate synthase I/III small subunit: LMD38_17360, ilvN (LMD38_19355).
2) (S)-2-Acetolactate <=> 3-Hydroxy-3-methyl-2-oxobutanoic acid (R05071, EC 1.1.1.86). Catalysed by ketol-acid reductoisomerase: ilvC (LMD38_17355), ilvC (LMD38_19350).
3) 3-Hydroxy-3-methyl-2-oxobutanoic acid => (R)-2,3-Dihydroxy-3-methylbutanoate. (R)-2,3-Dihydroxy-3-methylbutanoate + NADP+ <=> 3-Hydroxy-3-methyl-2-oxobutanoic acid + NADPH + H+ (R04440, EC 1.1.1.86). Catalysed by ketol-acid reductoisomerase: ilvC.
Alternative to steps 2-3: (S)-2-Acetolactate => (R)-2,3-Dihydroxy-3-methylbutanoate. (R)-2,3-Dihydroxy-3-methylbutanoate + NADP+ <=> (S)-2-Acetolactate + NADPH + H+ (R04439, EC 1.1.1.86). Catalysed by ketol-acid reductoisomerase: ilvC.
4) (R)-2,3-Dihydroxy-3-methylbutanoate => 3-Methyl-2-oxobutanoic acid. (R)-2,3-Dihydroxy-3-methylbutanoate <=> 3-Methyl-2-oxobutanoic acid + H2O (R04441, EC 4.2.1.9). Catalysed by dihydroxy-acid dehydratase: ilvD (LMD38_17350).
5) 3-Methyl-2-oxobutanoic acid <=> L-Valine. L-Valine + 2-Oxoglutarate <=> 3-Methyl-2-oxobutanoic acid + L-Glutamate (R01214, EC 2.6.1.42). Catalysed by branched-chain amino acid aminotransferase: ilvE (LMD38_17370), ilvE (LMD38_19365).
6) New starting compound: 2-Oxobutanoate => (S)-2-Aceto-2-hydroxybutanoate. Pyruvate + 2-Oxobutanoate <=> (S)-2-Aceto-2-hydroxybutanoate + CO2 (R08648, EC 2.2.1.6). Catalysed by acetolactate synthase I/II/III large subunit: ilvB, alsS; acetolactate synthase I/III small subunit: LMD38_17360, ilvN.
7) (S)-2-Aceto-2-hydroxybutanoate <=> (R)-3-Hydroxy-3-methyl-2-oxopentanoate (R05069, EC 1.1.1.86). Catalysed by ketol-acid reductoisomerase: ilvC.
8) (R)-3-Hydroxy-3-methyl-2-oxopentanoate => (R)-2,3-Dihydroxy-3-methylpentanoate. (R)-2,3-Dihydroxy-3-methylpentanoate + NADP+ <=> (R)-3-Hydroxy-3-methyl-2-oxopentanoate + NADPH + H+ (R05068, EC 1.1.1.86). Catalysed by ketol-acid reductoisomerase: ilvC.
9) (R)-2,3-Dihydroxy-3-methylpentanoate => (S)-3-Methyl-2-oxopentanoic acid. (R)-2,3-Dihydroxy-3-methylpentanoate <=> (S)-3-Methyl-2-oxopentanoic acid + H2O (R05070, EC 4.2.1.9). Catalysed by dihydroxy-acid dehydratase: ilvD.
10) (S)-3-Methyl-2-oxopentanoic acid <=> L-Isoleucine. L-Isoleucine + 2-Oxoglutarate <=> (S)-3-Methyl-2-oxopentanoic acid + L-Glutamate (R02199, EC 2.6.1.42). Catalysed by branched-chain amino acid aminotransferase: ilvE.

Methionine biosynthesis, aspartate => homoserine => methionine (module M00017, complete in this genome)
1) L-Aspartate => 4-Phospho-L-aspartate. ATP + L-Aspartate <=> ADP + 4-Phospho-L-aspartate (R00480, EC 2.7.2.4). Catalysed by aspartate kinase: dapG (LMD38_08130), LMD38_17580.
2) 4-Phospho-L-aspartate => L-Aspartate 4-semialdehyde. L-Aspartate 4-semialdehyde + Orthophosphate + NADP+ <=> 4-Phospho-L-aspartate + NADPH + H+ (R02291, EC 1.2.1.11). Catalysed by aspartate-semialdehyde dehydrogenase: asd (LMD38_08125), LMD38_14695.
3) L-Aspartate 4-semialdehyde => L-Homoserine. L-Homoserine + NAD+ <=> L-Aspartate 4-semialdehyde + NADH + H+ (R01773, EC 1.1.1.3). Catalysed by homoserine dehydrogenase: LMD38_14050, LMD38_16745, LMD38_26830. Alternatively: L-Homoserine + NADP+ <=> L-Aspartate 4-semialdehyde + NADPH + H+ (R01775, EC 1.1.1.3). Catalysed by homoserine dehydrogenase: LMD38_14050, LMD38_16745, LMD38_26830.
4) L-Homoserine => O-Succinyl-L-homoserine. Succinyl-CoA + L-Homoserine <=> CoA + O-Succinyl-L-homoserine (R01777, EC 2.3.1.46). Catalysed by homoserine O-acetyltransferase/O-succinyltransferase: LMD38_03250; homoserine O-succinyltransferase/O-acetyltransferase: metA (LMD38_26825).
5) O-Succinyl-L-homoserine => L-Cystathionine. O-Succinyl-L-homoserine + L-Cysteine <=> L-Cystathionine + Succinate (R03260, EC 2.5.1.48). Catalysed by cystathionine gamma-synthase: metI (LMD38_05700).
6) From the product of step 3: L-Homoserine => O-Phospho-L-homoserine. ATP + L-Homoserine <=> ADP + O-Phospho-L-homoserine (R01771, EC 2.7.1.39). Catalysed by homoserine kinase: thrB (LMD38_16735).
7) O-Phospho-L-homoserine => L-Cystathionine. Reaction R13363.
8) L-Cystathionine => L-Homocysteine. L-Cystathionine + H2O <=> L-Homocysteine + Ammonia + Pyruvate (R01286, EC 4.4.1.13). Catalysed by cysteine-S-conjugate beta-lyase: metC (LMD38_05695); cysteine-S-conjugate beta-lyase: LMD38_02310.
9) L-Homocysteine => L-Methionine. 5-Methyltetrahydrofolate + L-Homocysteine <=> Tetrahydrofolate + L-Methionine (R00946, EC 2.1.1.13). Catalysed by 5-methyltetrahydrofolate--homocysteine methyltransferase: metH (LMD38_05710); methionine synthase / methylenetetrahydrofolate reductase (NADH): LMD38_05705. Alternatively: 5-Methyltetrahydropteroyltri-L-glutamate + L-Homocysteine <=> Tetrahydropteroyltri-L-glutamate + L-Methionine (R04405, EC 2.1.1.14). Catalysed by 5-methyltetrahydropteroyltriglutamate--homocysteine methyltransferase: metE (LMD38_07090).

Lysine biosynthesis, acetyl-DAP pathway, aspartate => lysine (module M00525, complete in this genome)
1) L-Aspartate => 4-Phospho-L-aspartate. Reaction R00480 (dapG, LMD38_17580), as in step 1 of module M00017.
2) 4-Phospho-L-aspartate => L-Aspartate 4-semialdehyde. Reaction R02291 (asd, LMD38_14695), as in step 2 of module M00017.
3) L-Aspartate 4-semialdehyde => (2S,4S)-4-Hydroxy-2,3,4,5-tetrahydrodipicolinate. L-Aspartate 4-semialdehyde + Pyruvate <=> (2S,4S)-4-Hydroxy-2,3,4,5-tetrahydrodipicolinate + H2O (R10147, EC 4.3.3.7). Catalysed by 4-hydroxy-tetrahydrodipicolinate synthase: dapA (LMD38_08135), dapA (LMD38_12925), LMD38_27085.
4) (2S,4S)-4-Hydroxy-2,3,4,5-tetrahydrodipicolinate => 2,3,4,5-Tetrahydrodipicolinate. 2,3,4,5-Tetrahydrodipicolinate + NAD+ + H2O <=> (2S,4S)-4-Hydroxy-2,3,4,5-tetrahydrodipicolinate + NADH + H+ (R04198, EC 1.17.1.8). Catalysed by 4-hydroxy-tetrahydrodipicolinate reductase: dapB (LMD38_18690). Alternatively: 2,3,4,5-Tetrahydrodipicolinate + NADP+ + H2O <=> (2S,4S)-4-Hydroxy-2,3,4,5-tetrahydrodipicolinate + NADPH + H+ (R04199, EC 1.17.1.8). Catalysed by 4-hydroxy-tetrahydrodipicolinate reductase: dapB.
5) 2,3,4,5-Tetrahydrodipicolinate => N-Acetyl-L-2-amino-6-oxopimelate. 2,3,4,5-Tetrahydrodipicolinate + Acetyl-CoA + H2O <=> N-Acetyl-L-2-amino-6-oxopimelate + CoA (R04364, EC 2.3.1.89). Catalysed by tetrahydrodipicolinate N-acetyltransferase: dapD (LMD38_07205).
6) N-Acetyl-L-2-amino-6-oxopimelate => N6-Acetyl-LL-2,6-diaminoheptanedioate. Reaction R04467.
7) N6-Acetyl-LL-2,6-diaminoheptanedioate => LL-2,6-Diaminoheptanedioate. N6-Acetyl-LL-2,6-diaminoheptanedioate + H2O <=> Acetate + LL-2,6-Diaminoheptanedioate (R02733, EC 3.5.1.47). Catalysed by N-acetyldiaminopimelate deacetylase: LMD38_07210.
8) LL-2,6-Diaminoheptanedioate <=> meso-2,6-Diaminoheptanedioate (R02735, EC 5.1.1.7). Catalysed by diaminopimelate epimerase: dapF (LMD38_02160).
9) meso-2,6-Diaminoheptanedioate => L-Lysine. meso-2,6-Diaminoheptanedioate <=> L-Lysine + CO2 (R00451, EC 4.1.1.20). Catalysed by diaminopimelate decarboxylase: lysA (LMD38_19250).

Histidine biosynthesis, PRPP => histidine (module M00026, complete in this genome)
1) 5-Phospho-alpha-D-ribose 1-diphosphate => 1-(5-Phospho-D-ribosyl)-ATP. 1-(5-Phospho-D-ribosyl)-ATP + Diphosphate <=> ATP + 5-Phospho-alpha-D-ribose 1-diphosphate (R01071, EC 2.4.2.17). Catalysed by ATP phosphoribosyltransferase: hisG (LMD38_19320); ATP phosphoribosyltransferase regulatory subunit: hisZ (LMD38_19325).
2) 1-(5-Phospho-D-ribosyl)-ATP => Phosphoribosyl-AMP. 1-(5-Phospho-D-ribosyl)-ATP + H2O <=> Phosphoribosyl-AMP + Diphosphate (R04035, EC 3.6.1.31). Catalysed by phosphoribosyl-ATP pyrophosphohydrolase: hisI (LMD38_19285).
3) Phosphoribosyl-AMP => 5-(5-Phospho-D-ribosylaminoformimino)-1-(5-phosphoribosyl)-imidazole-4-carboxamide. Phosphoribosyl-AMP + H2O <=> 5-(5-Phospho-D-ribosylaminoformimino)-1-(5-phosphoribosyl)-imidazole-4-carboxamide (R04037, EC 3.5.4.19). Catalysed by phosphoribosyl-AMP cyclohydrolase: hisI (LMD38_19290).
4) 5-(5-Phospho-D-ribosylaminoformimino)-1-(5-phosphoribosyl)-imidazole-4-carboxamide <=> N-(5'-Phospho-D-1'-ribulosylformimino)-5-amino-1-(5''-phospho-D-ribosyl)-4-imidazolecarboxamide (R04640, EC 5.3.1.16). Catalysed by phosphoribosylformimino-5-aminoimidazole carboxamide ribotide isomerase: hisA (LMD38_19300).
5) N-(5'-Phospho-D-1'-ribulosylformimino)-5-amino-1-(5''-phospho-D-ribosyl)-4-imidazolecarboxamide => D-erythro-1-(Imidazol-4-yl)glycerol 3-phosphate. N-(5'-Phospho-D-1'-ribulosylformimino)-5-amino-1-(5''-phospho-D-ribosyl)-4-imidazolecarboxamide + L-Glutamine <=> D-erythro-1-(Imidazol-4-yl)glycerol 3-phosphate + 1-(5'-Phosphoribosyl)-5-amino-4-imidazolecarboxamide + L-Glutamate (R04558, EC 4.3.2.10). Catalysed by imidazole glycerol-phosphate synthase subunit HisF: hisF (LMD38_19295); imidazole glycerol-phosphate synthase subunit HisH: hisH (LMD38_19305).
6) D-erythro-1-(Imidazol-4-yl)glycerol 3-phosphate => 3-(Imidazol-4-yl)-2-oxopropyl phosphate. D-erythro-1-(Imidazol-4-yl)glycerol 3-phosphate <=> 3-(Imidazol-4-yl)-2-oxopropyl phosphate + H2O (R03457, EC 4.2.1.19). Catalysed by imidazoleglycerol-phosphate dehydratase: hisB (LMD38_19310).
7) 3-(Imidazol-4-yl)-2-oxopropyl phosphate => L-Histidinol phosphate. L-Histidinol phosphate + 2-Oxoglutarate <=> 3-(Imidazol-4-yl)-2-oxopropyl phosphate + L-Glutamate (R03243, EC 2.6.1.9). Catalysed by histidinol-phosphate aminotransferase: hisC (LMD38_12330), hisC (LMD38_18760).
8) L-Histidinol phosphate => L-Histidinol. L-Histidinol phosphate + H2O <=> L-Histidinol + Orthophosphate (R03013, EC 3.1.3.15). Catalysed by histidinol-phosphatase (PHP family): LMD38_19280.
9) L-Histidinol => L-Histidinal. L-Histidinol + NAD+ <=> L-Histidinal + NADH + H+ (R03012, EC 1.1.1.23). Catalysed by histidinol dehydrogenase: hisD (LMD38_19315).
10) L-Histidinal => L-Histidine. L-Histidinal + H2O + NAD+ <=> L-Histidine + NADH + H+ (R01163, EC 1.1.1.23). Catalysed by histidinol dehydrogenase: hisD.

Shikimate pathway, phosphoenolpyruvate + erythrose-4P => chorismate (module M00022, complete in this genome)
1) Phosphoenolpyruvate + D-Erythrose 4-phosphate => 2-Dehydro-3-deoxy-D-arabino-heptonate 7-phosphate. Phosphoenolpyruvate + D-Erythrose 4-phosphate + H2O <=> 2-Dehydro-3-deoxy-D-arabino-heptonate 7-phosphate + Orthophosphate (R01826, EC 2.5.1.54). Catalysed by 3-deoxy-7-phosphoheptulonate synthase / chorismate mutase: LMD38_12320.
2) 2-Dehydro-3-deoxy-D-arabino-heptonate 7-phosphate => 3-Dehydroquinate. 2-Dehydro-3-deoxy-D-arabino-heptonate 7-phosphate <=> 3-Dehydroquinate + Orthophosphate (R03083, EC 4.2.3.4). Catalysed by 3-dehydroquinate synthase: aroB (LMD38_18765).
3) 3-Dehydroquinate => 3-Dehydroshikimate. 3-Dehydroquinate <=> 3-Dehydroshikimate + H2O (R03084, EC 4.2.1.10). Catalysed by 3-dehydroquinate dehydratase II: aroQ (LMD38_05985).
4) 3-Dehydroshikimate => Shikimate. Shikimate + NADP+ <=> 3-Dehydroshikimate + NADPH + H+ (R02413, EC 1.1.1.25). Catalysed by shikimate dehydrogenase: aroE (LMD38_05320).
5) Shikimate => Shikimate 3-phosphate. ATP + Shikimate <=> ADP + Shikimate 3-phosphate (R02412, EC 2.7.1.71). Catalysed by shikimate kinase: aroK (LMD38_05805).
6) Shikimate 3-phosphate => 5-O-(1-Carboxyvinyl)-3-phosphoshikimate. Phosphoenolpyruvate + Shikimate 3-phosphate <=> Orthophosphate + 5-O-(1-Carboxyvinyl)-3-phosphoshikimate (R03460, EC 2.5.1.19). Catalysed by 3-phosphoshikimate 1-carboxyvinyltransferase: aroA (LMD38_12340).
7) 5-O-(1-Carboxyvinyl)-3-phosphoshikimate => Chorismate. 5-O-(1-Carboxyvinyl)-3-phosphoshikimate <=> Chorismate + Orthophosphate (R01714, EC 4.2.3.5). Catalysed by chorismate synthase: aroC (LMD38_12325), aroC (LMD38_18770).

Glycolysis, core module involving three-carbon compounds (module M00002, complete in this genome)
1) Glycerone phosphate <=> D-Glyceraldehyde 3-phosphate. D-Glyceraldehyde 3-phosphate <=> Glycerone phosphate (R01015, EC 5.3.1.1). Catalysed by triosephosphate isomerase (TIM): tpiA (LMD38_01315).
2) D-Glyceraldehyde 3-phosphate <=> 3-Phospho-D-glyceroyl phosphate. D-Glyceraldehyde 3-phosphate + Orthophosphate + NAD+ <=> 3-Phospho-D-glyceroyl phosphate + NADH + H+ (R01061, EC 1.2.1.12, 1.2.1.59). Catalysed by glyceraldehyde 3-phosphate dehydrogenase (phosphorylating): gap (LMD38_01305); glyceraldehyde-3-phosphate dehydrogenase (NAD(P)+) (phosphorylating): LMD38_04010. Alternatively: D-Glyceraldehyde 3-phosphate + Orthophosphate + NADP+ <=> 3-Phospho-D-glyceroyl phosphate + NADPH + H+ (R01063, EC 1.2.1.59). Catalysed by glyceraldehyde-3-phosphate dehydrogenase (NAD(P)+) (phosphorylating): LMD38_04010.
3) 3-Phospho-D-glyceroyl phosphate <=> 3-Phospho-D-glycerate. ATP + 3-Phospho-D-glycerate <=> ADP + 3-Phospho-D-glyceroyl phosphate (R01512, EC 2.7.2.3). Catalysed by phosphoglycerate kinase: LMD38_01310.
4) 3-Phospho-D-glycerate <=> 2-Phospho-D-glycerate. 2-Phospho-D-glycerate <=> 3-Phospho-D-glycerate (R01518, EC 5.4.2.11, 5.4.2.12). Catalysed by 2,3-bisphosphoglycerate-dependent phosphoglycerate mutase: LMD38_01970, LMD38_08390, gpmA (LMD38_08460), gpmA (LMD38_14465), LMD38_16140, LMD38_17870, LMD38_28275; 2,3-bisphosphoglycerate-independent phosphoglycerate mutase: gpmI (LMD38_01320).
5) 2-Phospho-D-glycerate <=> Phosphoenolpyruvate. 2-Phospho-D-glycerate <=> Phosphoenolpyruvate + H2O (R00658, EC 4.2.1.11). Catalysed by enolase 1/2/3: eno (LMD38_01325).
6) Phosphoenolpyruvate => Pyruvate. ATP + Pyruvate <=> ADP + Phosphoenolpyruvate (R00200, EC 2.7.1.40). Catalysed by pyruvate kinase: pyk (LMD38_03935), LMD38_10365.

Tryptophan biosynthesis, chorismate => tryptophan (module M00023, complete in this genome)
1) Chorismate => Anthranilate. Chorismate + Ammonia <=> Anthranilate + Pyruvate + H2O (R00985, EC 4.1.3.27). Catalysed by anthranilate synthase component I: trpE (LMD38_20220); anthranilate synthase component II: LMD38_20215. Alternatively: Chorismate + L-Glutamine <=> Anthranilate + Pyruvate + L-Glutamate (R00986, EC 4.1.3.27). Catalysed by anthranilate synthase component I: trpE; anthranilate synthase component II: LMD38_20215.
2) Anthranilate => N-(5-Phospho-D-ribosyl)anthranilate. N-(5-Phospho-D-ribosyl)anthranilate + Diphosphate <=> Anthranilate + 5-Phospho-alpha-D-ribose 1-diphosphate (R01073, EC 2.4.2.18). Catalysed by anthranilate phosphoribosyltransferase: trpD (LMD38_20210).
3) N-(5-Phospho-D-ribosyl)anthranilate <=> 1-(2-Carboxyphenylamino)-1-deoxy-D-ribulose 5-phosphate (R03509, EC 5.3.1.24). Catalysed by phosphoribosylanthranilate isomerase: trpF (LMD38_20200).
4) 1-(2-Carboxyphenylamino)-1-deoxy-D-ribulose 5-phosphate => Indoleglycerol phosphate. 1-(2-Carboxyphenylamino)-1-deoxy-D-ribulose 5-phosphate <=> Indoleglycerol phosphate + CO2 + H2O (R03508, EC 4.1.1.48). Catalysed by indole-3-glycerol phosphate synthase: trpC (LMD38_20205).
5) Indoleglycerol phosphate => L-Tryptophan. L-Serine + Indoleglycerol phosphate <=> L-Tryptophan + D-Glyceraldehyde 3-phosphate + H2O (R02722, EC 4.2.1.20). Catalysed by tryptophan synthase alpha chain: trpA (LMD38_20190); tryptophan synthase beta chain: trpB (LMD38_20195).

Ornithine biosynthesis, glutamate => ornithine (module M00028, complete in this genome)
1) L-Glutamate => N-Acetyl-L-glutamate. Acetyl-CoA + L-Glutamate <=> CoA + N-Acetyl-L-glutamate (R00259, EC 2.3.1.1). Catalysed by amino-acid N-acetyltransferase: LMD38_21820; glutamate N-acetyltransferase / amino-acid N-acetyltransferase: argJ (LMD38_06420).
2) N-Acetyl-L-glutamate => N-Acetyl-L-glutamate 5-phosphate. ATP + N-Acetyl-L-glutamate <=> ADP + N-Acetyl-L-glutamate 5-phosphate (R02649, EC 2.7.2.8). Catalysed by acetylglutamate kinase: argB (LMD38_06425).
3) N-Acetyl-L-glutamate 5-phosphate => N-Acetyl-L-glutamate 5-semialdehyde. N-Acetyl-L-glutamate 5-semialdehyde + Orthophosphate + NADP+ <=> N-Acetyl-L-glutamate 5-phosphate + NADPH + H+ (R03443, EC 1.2.1.38). Catalysed by N-acetyl-gamma-glutamyl-phosphate reductase: argC (LMD38_06415).
4) N-Acetyl-L-glutamate 5-semialdehyde => N-Acetylornithine. N-Acetylornithine + 2-Oxoglutarate <=> N-Acetyl-L-glutamate 5-semialdehyde + L-Glutamate (R02283, EC 2.6.1.11). Catalysed by acetylornithine/N-succinyldiaminopimelate aminotransferase: argD (LMD38_06430), LMD38_12015.
5) N-Acetylornithine => L-Ornithine. N-Acetylornithine + H2O <=> Acetate + L-Ornithine (R00669, EC 3.5.1.16). Catalysed by acetylornithine deacetylase: LMD38_15270. Alternatively: N-Acetylornithine + L-Glutamate <=> L-Ornithine + N-Acetyl-L-glutamate (R02282, EC 2.3.1.35). Catalysed by glutamate N-acetyltransferase / amino-acid N-acetyltransferase: argJ.

Cysteine biosynthesis, methionine => cysteine (module M00609, complete in this genome)
1) L-Methionine => S-Adenosyl-L-methionine. Orthophosphate + Diphosphate + S-Adenosyl-L-methionine <=> ATP + L-Methionine + H2O (R00177, EC 2.5.1.6). Catalysed by S-adenosylmethionine synthetase: metK (LMD38_03070).
2) S-Adenosyl-L-methionine <=> S-Adenosyl-L-homocysteine (R10404, EC 2.1.1.-). Catalysed by putative AdoMet-dependent methyltransferase: LMD38_05130.
3) S-Adenosyl-L-homocysteine => S-Ribosyl-L-homocysteine. S-Adenosyl-L-homocysteine + H2O <=> S-Ribosyl-L-homocysteine + Adenine (R00194, EC 3.2.2.9). Catalysed by adenosylhomocysteine nucleosidase: mtnN (LMD38_05135), LMD38_10395, LMD38_12755, mtnN (LMD38_14280).
4) S-Ribosyl-L-homocysteine => L-Homocysteine. S-Ribosyl-L-homocysteine <=> (S)-4,5-Dihydroxypentane-2,3-dione + L-Homocysteine (R01291, EC 4.4.1.21). Catalysed by S-ribosylhomocysteine lyase: luxS (LMD38_02905).
5) L-Homocysteine => L-Cystathionine. O-Acetyl-L-serine + L-Homocysteine <=> L-Cystathionine + Acetate (R10305, EC 2.5.1.134). Catalysed by cystathionine beta-synthase (O-acetyl-L-serine): LMD38_05140.
6) L-Cystathionine => L-Cysteine. L-Cystathionine + H2O <=> L-Cysteine + Ammonia + 2-Oxobutanoate (R01001, EC 4.4.1.1). Catalysed by cystathionine gamma-lyase / homocysteine desulfhydrase: LMD38_05145.

Pentose phosphate pathway, non-oxidative phase, fructose-6P => ribose-5P (module M00007, complete in this genome)
1) D-Fructose 6-phosphate + D-Glyceraldehyde 3-phosphate <=> D-Erythrose 4-phosphate + D-Xylulose 5-phosphate (R01067, EC 2.2.1.1). Catalysed by transketolase: tkt (LMD38_08670), tkt (LMD38_10085).
2) D-Erythrose 4-phosphate + D-Fructose 6-phosphate <=> Sedoheptulose 7-phosphate + D-Glyceraldehyde 3-phosphate. Sedoheptulose 7-phosphate + D-Glyceraldehyde 3-phosphate <=> D-Erythrose 4-phosphate + D-Fructose 6-phosphate (R08575, EC 2.2.1.2). Catalysed by transaldolase: fsa (LMD38_10095), fsa (LMD38_22705).
3) Sedoheptulose 7-phosphate + D-Glyceraldehyde 3-phosphate <=> D-Ribose 5-phosphate + D-Xylulose 5-phosphate (R01641, EC 2.2.1.1). Catalysed by transketolase: tkt.
4) D-Xylulose 5-phosphate <=> D-Ribulose 5-phosphate. D-Ribulose 5-phosphate <=> D-Xylulose 5-phosphate (R01529, EC 5.1.3.1). Catalysed by ribulose-phosphate 3-epimerase: rpe (LMD38_07825).
5) D-Ribulose 5-phosphate <=> D-Ribose 5-phosphate. D-Ribose 5-phosphate <=> D-Ribulose 5-phosphate (R01056, EC 5.3.1.6). Catalysed by ribose 5-phosphate isomerase A: rpiA (LMD38_13105); ribose 5-phosphate isomerase B: rpiB (LMD38_00240).

Citrate cycle, first carbon oxidation, oxaloacetate => 2-oxoglutarate (module M00010, complete in this genome)
1) Oxaloacetate + Acetyl-CoA => Citrate. Citrate + CoA <=> Acetyl-CoA + H2O + Oxaloacetate (R00351, EC 2.3.3.1, 2.3.3.5). Catalysed by citrate synthase: mmgD (LMD38_15060); 2-methylcitrate synthase: citZ (LMD38_03955).
2) Citrate => Isocitrate. Citrate <=> cis-Aconitate + H2O (R01325, EC 4.2.1.3). Catalysed by aconitate hydratase A / 2-methylisocitrate dehydratase: acnA (LMD38_09025). Then: Isocitrate <=> cis-Aconitate + H2O (R01900, EC 4.2.1.3). Catalysed by aconitate hydratase A / 2-methylisocitrate dehydratase: acnA. Alternatively: Citrate <=> Isocitrate (R01324, EC 4.2.1.3). Catalysed by aconitate hydratase A / 2-methylisocitrate dehydratase: acnA.
3) Isocitrate => 2-Oxoglutarate. Isocitrate + NADP+ <=> Oxalosuccinate + NADPH + H+ (R01899, EC 1.1.1.42). Catalysed by isocitrate dehydrogenase: icd (LMD38_03960). Then: Oxalosuccinate <=> 2-Oxoglutarate + CO2 (R00268, EC 1.1.1.42). Catalysed by isocitrate dehydrogenase: icd. Alternatively: Isocitrate + NADP+ <=> 2-Oxoglutarate + CO2 + NADPH + H+ (R00267, EC 1.1.1.42). Catalysed by isocitrate dehydrogenase: icd.

Proline biosynthesis, glutamate => proline (module M00015, complete in this genome)
1) L-Glutamate => L-Glutamyl 5-phosphate. ATP + L-Glutamate <=> ADP + L-Glutamyl 5-phosphate (R00239, EC 2.7.2.11). Catalysed by glutamate 5-kinase: proB (LMD38_12155).
2) L-Glutamyl 5-phosphate => L-Glutamate 5-semialdehyde. L-Glutamate 5-semialdehyde + Orthophosphate + NADP+ <=> L-Glutamyl 5-phosphate + NADPH + H+ (R03313, EC 1.2.1.41). Catalysed by glutamate-5-semialdehyde dehydrogenase: proA (LMD38_12160).
3) L-Glutamate 5-semialdehyde => (S)-1-Pyrroline-5-carboxylate. L-Glutamate 5-semialdehyde <=> (S)-1-Pyrroline-5-carboxylate + H2O (R03314). Non-enzymatic.
4) (S)-1-Pyrroline-5-carboxylate => L-Proline. L-Proline + NADP+ <=> (S)-1-Pyrroline-5-carboxylate + NADPH + H+ (R01251, EC 1.5.1.2). Catalysed by pyrroline-5-carboxylate reductase: proI (LMD38_06395), proC (LMD38_12150), proC (LMD38_25040).

Arginine biosynthesis, ornithine => arginine (module M00844, complete in this genome)
1) Carbamoyl phosphate + L-Ornithine => L-Citrulline. Carbamoyl phosphate + L-Ornithine <=> Orthophosphate + L-Citrulline (R01398, EC 2.1.3.3). Catalysed by ornithine carbamoyltransferase: argF (LMD38_06435).
2) L-Citrulline + L-Aspartate => N-(L-Arginino)succinate. ATP + L-Citrulline + L-Aspartate <=> AMP + Diphosphate + N-(L-Arginino)succinate (R01954, EC 6.3.4.5). Catalysed by argininosuccinate synthase: argG (LMD38_03755).
3) N-(L-Arginino)succinate => L-Arginine + Fumarate. N-(L-Arginino)succinate <=> Fumarate + L-Arginine (R01086, EC 4.3.2.1). Catalysed by argininosuccinate lyase: argH (LMD38_03760), argH (LMD38_09385).

Cysteine biosynthesis, serine => cysteine (module M00021, complete in this genome)
1) L-Serine => O-Acetyl-L-serine. L-Serine + Acetyl-CoA <=> O-Acetyl-L-serine + CoA (R00586, EC 2.3.1.30). Catalysed by serine O-acetyltransferase: cysE (LMD38_25715).
2) O-Acetyl-L-serine + Hydrogen sulfide => L-Cysteine. O-Acetyl-L-serine + Hydrogen sulfide <=> L-Cysteine + Acetate (R00897, EC 2.5.1.47). Catalysed by cysteine synthase: cysK (LMD38_17430), cysK (LMD38_25890).

Lysine biosynthesis, succinyl-DAP pathway, aspartate => lysine (module M00016, partly present)
1) L-Aspartate => 4-Phospho-L-aspartate. Reaction R00480 (dapG, LMD38_17580), as in step 1 of module M00017.
2) 4-Phospho-L-aspartate => L-Aspartate 4-semialdehyde. Reaction R02291 (asd, LMD38_14695), as in step 2 of module M00017.
3) L-Aspartate 4-semialdehyde => (2S,4S)-4-Hydroxy-2,3,4,5-tetrahydrodipicolinate. Reaction R10147 (dapA, LMD38_27085), as in step 3 of module M00525.
4) (2S,4S)-4-Hydroxy-2,3,4,5-tetrahydrodipicolinate => 2,3,4,5-Tetrahydrodipicolinate. Reaction R04198 (dapB), as in step 4 of module M00525. Alternatively: Reaction R04199 (dapB), as in step 4 of module M00525.
5) 2,3,4,5-Tetrahydrodipicolinate => N-Succinyl-2-L-amino-6-oxoheptanedioate. Reaction R04365.
6) N-Succinyl-2-L-amino-6-oxoheptanedioate => N-Succinyl-LL-2,6-diaminoheptanedioate. N-Succinyl-LL-2,6-diaminoheptanedioate + 2-Oxoglutarate <=> N-Succinyl-2-L-amino-6-oxoheptanedioate + L-Glutamate (R04475, EC 2.6.1.17). Catalysed by acetylornithine/N-succinyldiaminopimelate aminotransferase: argD, LMD38_12015.
7) N-Succinyl-LL-2,6-diaminoheptanedioate => LL-2,6-Diaminoheptanedioate. N-Succinyl-LL-2,6-diaminoheptanedioate + H2O <=> Succinate + LL-2,6-Diaminoheptanedioate (R02734, EC 3.5.1.18). Catalysed by succinyl-diaminopimelate desuccinylase: pepV (LMD38_03390).
8) LL-2,6-Diaminoheptanedioate => meso-2,6-Diaminoheptanedioate. Reaction R02735 (dapF), as in step 8 of module M00525.
9) meso-2,6-Diaminoheptanedioate => L-Lysine. Reaction R00451 (lysA), as in step 9 of module M00525.

Isoleucine biosynthesis, pyruvate => 2-oxobutanoate (module M00535, partly present)
1) Pyruvate => (R)-2-Methylmalate. Reaction R07399.
2) (R)-2-Methylmalate => 2-Methylmaleate. (R)-2-Methylmalate <=> 2-Methylmaleate + H2O (R03896, EC 4.2.1.35). Catalysed by 3-isopropylmalate/(R)-2-methylmalate dehydratase large subunit: leuC (LMD38_19335); 3-isopropylmalate/(R)-2-methylmalate dehydratase small subunit: leuD (LMD38_19330).
3) 2-Methylmaleate => D-erythro-3-Methylmalate. 2-Methylmaleate + H2O <=> D-erythro-3-Methylmalate (R03898, EC 4.2.1.35). Catalysed by 3-isopropylmalate/(R)-2-methylmalate dehydratase large subunit: leuC; 3-isopropylmalate/(R)-2-methylmalate dehydratase small subunit: leuD.
4) D-erythro-3-Methylmalate => 2-Oxobutanoate. 2-Oxobutanoate + CO2 + NADH + H+ <=> D-erythro-3-Methylmalate + NAD+ (R00994, EC 1.1.1.85). Catalysed by 3-isopropylmalate dehydrogenase: leuB (LMD38_19340).

Serine biosynthesis, glycerate-3P => serine (module M00020, partly present)
1) 3-Phospho-D-glycerate <=> 3-Phosphonooxypyruvate. 3-Phospho-D-glycerate + NAD+ <=> 3-Phosphonooxypyruvate + NADH + H+ (R01513, EC 1.1.1.95). Catalysed by D-3-phosphoglycerate dehydrogenase / 2-oxoglutarate reductase: LMD38_10850.
2) 3-Phosphonooxypyruvate <=> O-Phospho-L-serine. O-Phospho-L-serine + 2-Oxoglutarate <=> 3-Phosphonooxypyruvate + L-Glutamate (R04173, EC 2.6.1.52). Catalysed by phosphoserine aminotransferase: serC (LMD38_10845).
3) O-Phospho-L-serine => L-Serine. Reaction R00582.

Formaldehyde assimilation, ribulose monophosphate pathway (module M00345, partly present)
1) D-Ribulose 5-phosphate + Formaldehyde <=> D-arabino-Hex-3-ulose 6-phosphate. Reaction R05338.
2) D-arabino-Hex-3-ulose 6-phosphate <=> D-Fructose 6-phosphate. Reaction R05339.
3) D-Fructose 6-phosphate <=> D-Fructose 1,6-bisphosphate. ATP + D-Fructose 6-phosphate <=> ADP + D-Fructose 1,6-bisphosphate (R00756, EC 2.7.1.11). Catalysed by 6-phosphofructokinase 1: pfkA (LMD38_03930).
4) D-Fructose 1,6-bisphosphate <=> D-Glyceraldehyde 3-phosphate. D-Fructose 1,6-bisphosphate <=> Glycerone phosphate + D-Glyceraldehyde 3-phosphate (R01068, EC 4.1.2.13). Catalysed by fructose-bisphosphate aldolase, class II: LMD38_00145.

Further reactions
N-Acetyl-L-citrulline => L-Citrulline. N-Acetyl-L-citrulline + H2O <=> Acetate + L-Citrulline (R09107, EC 3.5.1.16). Catalysed by acetylornithine deacetylase: LMD38_15270.
2,3,4,5-Tetrahydrodipicolinate => LL-2,6-Diaminoheptanedioate. LL-2,6-Diaminoheptanedioate + 2-Oxoglutarate <=> 2,3,4,5-Tetrahydrodipicolinate + L-Glutamate + H2O (R07613, EC 2.6.1.83). Catalysed by LL-diaminopimelate aminotransferase: LMD38_12610.
L-Threonine => 2-Oxobutanoate. L-Threonine <=> 2-Oxobutanoate + Ammonia (R00996, EC 4.3.1.19). Catalysed by threonine dehydratase: tdcB (LMD38_14550), ilvA (LMD38_17345).
L-Arginine => L-Ornithine + Urea. L-Arginine + H2O <=> L-Ornithine + Urea (R00551, EC 3.5.3.1). Catalysed by arginase: rocF (LMD38_25330).
O-Phospho-L-homoserine => L-Threonine. O-Phospho-L-homoserine + H2O <=> L-Threonine + Orthophosphate (R01466, EC 4.2.3.1). Catalysed by threonine synthase: thrC (LMD38_16740).
Chorismate <=> Prephenate (R01715, EC 5.4.99.5). Catalysed by 3-deoxy-7-phosphoheptulonate synthase / chorismate mutase: LMD38_12320.
Prephenate => Phenylpyruvate. Prephenate <=> Phenylpyruvate + H2O + CO2 (R01373, EC 4.2.1.51). Catalysed by prephenate dehydratase: pheA (LMD38_04835).
Phenylpyruvate => L-Phenylalanine. L-Phenylalanine + 2-Oxoglutarate <=> Phenylpyruvate + L-Glutamate (R00694, EC 2.6.1.1, 2.6.1.9). Catalysed by aspartate aminotransferase: aspB (LMD38_18625); histidinol-phosphate aminotransferase: hisC.
Prephenate => 3-(4-Hydroxyphenyl)pyruvate. Prephenate + NAD+ <=> 3-(4-Hydroxyphenyl)pyruvate + CO2 + NADH + H+ (R01728, EC 1.3.1.12). Catalysed by prephenate dehydrogenase: tyrA (LMD38_12335).
3-(4-Hydroxyphenyl)pyruvate => L-Tyrosine. L-Tyrosine + 2-Oxoglutarate <=> 3-(4-Hydroxyphenyl)pyruvate + L-Glutamate (R00734, EC 2.6.1.1, 2.6.1.9). Catalysed by aspartate aminotransferase: aspB; histidinol-phosphate aminotransferase: hisC.
L-Arogenate => L-Phenylalanine. L-Arogenate <=> L-Phenylalanine + H2O + CO2 (R00691, EC 4.2.1.51). Catalysed by prephenate dehydratase: pheA.
D-Ribose 5-phosphate => 5-Phospho-alpha-D-ribose 1-diphosphate. ATP + D-Ribose 5-phosphate <=> AMP + 5-Phospho-alpha-D-ribose 1-diphosphate (R01049, EC 2.7.6.1). Catalysed by ribose-phosphate pyrophosphokinase: LMD38_25990.
Pyruvate => Oxaloacetate. ATP + Pyruvate + HCO3- <=> ADP + Orthophosphate + Oxaloacetate (R00344, EC 6.4.1.1). Catalysed by pyruvate carboxylase: pyc (LMD38_07380).
3-Methyl-2-oxobutanoic acid => alpha-Isopropylmalate. alpha-Isopropylmalate + CoA <=> Acetyl-CoA + 3-Methyl-2-oxobutanoic acid + H2O (R01213, EC 2.3.3.13). Catalysed by 2-isopropylmalate synthase: leuA (LMD38_19345).
alpha-Isopropylmalate => (2R,3S)-3-Isopropylmalate. (2R,3S)-3-Isopropylmalate <=> alpha-Isopropylmalate (R10170, EC 4.2.1.33). Catalysed by 3-isopropylmalate/(R)-2-methylmalate dehydratase large subunit: leuC; 3-isopropylmalate/(R)-2-methylmalate dehydratase small subunit: leuD.
(2R,3S)-3-Isopropylmalate => 4-Methyl-2-oxopentanoate. (2R,3S)-3-Isopropylmalate + NAD+ <=> 4-Methyl-2-oxopentanoate + CO2 + NADH + H+ (R10052, EC 1.1.1.85). Catalysed by 3-isopropylmalate dehydrogenase: leuB.
L-Aspartate <=> Oxaloacetate. L-Aspartate + 2-Oxoglutarate <=> Oxaloacetate + L-Glutamate (R00355, EC 2.6.1.1). Catalysed by aspartate aminotransferase: aspB.
L-Aspartate => L-Asparagine. ATP + L-Aspartate + Ammonia <=> AMP + Diphosphate + L-Asparagine (R00483, EC 6.3.1.1). Catalysed by aspartate--ammonia ligase: asnA (LMD38_17595).
L-Aspartate => L-Asparagine. ATP + L-Aspartate + L-Glutamine + H2O <=> AMP + Diphosphate + L-Asparagine + L-Glutamate (R00578, EC 6.3.5.4). Catalysed by asparagine synthase (glutamine-hydrolysing): asnB (LMD38_15500), asnB (LMD38_17840), asnB (LMD38_20670), asnB (LMD38_27035).
L-Glutamate => L-Glutamine. ATP + L-Glutamate + Ammonia <=> ADP + Orthophosphate + L-Glutamine (R00253, EC 6.3.1.2). Catalysed by glutamine synthetase: glnA (LMD38_08610).
L-Glutamine => L-Glutamate. 2 L-Glutamate + NADP+ <=> L-Glutamine + 2-Oxoglutarate + NADPH + H+ (R00114, EC 1.4.1.13). Catalysed by glutamate synthase (NADPH) large chain: LMD38_23505.
Glycine <=> L-Serine. 5,10-Methylenetetrahydrofolate + Glycine + H2O <=> Tetrahydrofolate + L-Serine (R00945, EC 2.1.2.1). Catalysed by glycine hydroxymethyltransferase: glyA (LMD38_00250).
L-Serine => Pyruvate. L-Serine <=> Pyruvate + Ammonia (R00220, EC 4.3.1.17, 4.3.1.19). Catalysed by L-serine dehydratase: sdaAB (LMD38_06385), sdaAA (LMD38_06390); threonine dehydratase: tdcB, ilvA.
(S)-1-Pyrroline-5-carboxylate => L-Proline. L-Proline + NAD+ <=> (S)-1-Pyrroline-5-carboxylate + NADH + H+ (R01248, EC 1.5.1.2). Catalysed by pyrroline-5-carboxylate reductase: proI, proC.
O-Phospho-L-serine => L-Cysteine. O-Phospho-L-serine + Hydrogen sulfide <=> L-Cysteine + Orthophosphate (R07274, EC 2.5.1.47). Catalysed by cysteine synthase: cysK.
L-Phenylalanine => L-Tyrosine. Tetrahydrobiopterin + L-Phenylalanine + Oxygen <=> Dihydrobiopterin + L-Tyrosine + H2O (R01795, EC 1.14.16.1). Catalysed by phenylalanine-4-hydroxylase: LMD38_05215.
L-Histidinol => L-Histidine. L-Histidinol + 2 NAD+ + H2O <=> L-Histidine + 2 NADH + 2 H+ (R01158, EC 1.1.1.23). Catalysed by histidinol dehydrogenase: hisD.
L-Leucine <=> 4-Methyl-2-oxopentanoate. L-Leucine + 2-Oxoglutarate <=> 4-Methyl-2-oxopentanoate + L-Glutamate (R01090, EC 2.6.1.42). Catalysed by branched-chain amino acid aminotransferase: ilvE.

Modules complete in this genome
Lysine biosynthesis, DAP aminotransferase pathway, aspartate => lysine (M00527)
Valine/isoleucine biosynthesis, pyruvate => valine / 2-oxobutanoate => isoleucine (M00019)
Cysteine biosynthesis, serine => cysteine (M00021)
Shikimate pathway, phosphoenolpyruvate + erythrose-4P => chorismate (M00022)
Tryptophan biosynthesis, chorismate => tryptophan (M00023)
Histidine biosynthesis, PRPP => histidine (M00026)
Ornithine biosynthesis, glutamate => ornithine (M00028)
Citrate cycle, first carbon oxidation, oxaloacetate => 2-oxoglutarate (M00010)
Glycolysis, core module involving three-carbon compounds (M00002)
PRPP biosynthesis, ribose-5P => PRPP (M00005)
Lysine biosynthesis, acetyl-DAP pathway, aspartate => lysine (M00525)
Pentose phosphate pathway, non-oxidative phase, fructose-6P => ribose-5P (M00007)
Proline biosynthesis, glutamate => proline (M00015)
Methionine biosynthesis, aspartate => homoserine => methionine (M00017)
Threonine biosynthesis, aspartate => homoserine => threonine (M00018)
Isoleucine biosynthesis, threonine => 2-oxobutanoate => isoleucine (M00570)
Leucine biosynthesis, 2-oxoisovalerate => 2-oxoisocaproate (M00432)
Cysteine biosynthesis, methionine => cysteine (M00609)
Arginine biosynthesis, ornithine => arginine (M00844)
